Glutathione metabolism in Anaerostipes hadrus 1 (metagenomic species pangenome msp_0107)
Subsystem of Gut microbiome atlas model msp_0107, a genome-scale metabolic model of Anaerostipes hadrus 1 (metagenomic species pangenome msp_0107). It holds 6 reactions.
The model file names no subsystems; reactions are grouped by the subsystem or pathway that their identifiers have in BiGG, VMH, KEGG or MetaCyc, so a group may be only a fragment of its pathway.

1. glutathione:NADP+ oxidoreductase (rxn00086), EC 1.6.4.2, 1.8.1.7
   NADPH + H+ + Oxidized glutathione -> NADP + 2 GSH  (cytosol)

2. glutathione hydralase (periplasmic) (rxn00350), EC 2.3.2.2, 3.4.11.4
   H2O + GSH <-> L-Glutamate + Cys-Gly  (cytosol)

3. membrane alanyl aminopeptidase (rxn00650), EC 3.4.11.2, 3.4.11.1, 3.4.11.23, 3.4.13.3
   H2O + Cys-Gly <-> Glycine + L-Cysteine  (cytosol)

4. Isocitrate:NADP+ oxidoreductase (decarboxylating) (rxn00198), EC 1.1.1.42
   NADP + Isocitrate -> NADPH + CO2 + 2-Oxoglutarate  (cytosol)

5. 2'-deoxyribonucleoside-diphosphate:tryparedoxin-disulfide (rxn12053), EC 1.17.4.1
   H2O + 2'-Deoxyribonucleoside diphosphate + Tryparedoxin disulfide -> 2 H+ + Ribonucleoside diphosphate + Tryparedoxin  (cytosol)

6. 2'-deoxyribonucleoside-diphosphate:trypanothione-disulfide (rxn12054), EC 1.17.4.1
   TSH + Ribonucleoside diphosphate -> H2O + TSST + 2'-Deoxyribonucleoside diphosphate  (cytosol)